One subsystem of curated_model_2017_09_19_15:13:03 (gulermalaria/iPfal17_curation), a genome-scale metabolic model of an organism or community that the file does not name: 10 reactions and 9 genes.
The model file names no subsystems; reactions are grouped by the subsystem or pathway that their identifiers have in BiGG, VMH, KEGG or MetaCyc, so a group may be only a fragment of its pathway.

reaction | equation | compartment | EC | gene rule | PMID
glycerol kinase | ATP + Glycerol → ADP + Glycerol 3 phosphate + H | cytoplasm | 2.7.1.30 | PF13_0269 | -
Phosphoglucomutase | D Glucose 1 phosphate ⇌ D Glucose 6 phosphate | cytoplasm | 5.4.2.2, 5.4.2.5, 5.4.2.8 | PF10_0122 | -
hexokinase | ATP + D_Fructose → ADP + D Fructose 6 phosphate + H | cytoplasm | 2.7.1.1, 2.7.1.4 | PFF1155w | -
Mannose-6-phosphate isomerase | D Mannose 6 phosphate ⇌ D Fructose 6 phosphate | cytoplasm | 5.3.1.8 | MAL8P1_156 | -
Phosphomannomutase | D Mannose 1 phosphate ⇌ D Mannose 6 phosphate | cytoplasm | 5.4.2.8 | PF10_0169 | -
Deoxyribose-phosphate aldolase | 2 Deoxy D ribose 5 phosphate → Acetaldehyde + Glyceraldehyde 3 phosphate | cytoplasm | 4.1.2.4 | PF10_0210 | -
Ribose 1-phosphokinase | ATP + alpha D Ribose 1 phosphate → ADP + H + D Ribose 1 5 bisphosphate | cytoplasm | - | - | -
gluconokinase | ATP + D_Gluconate → 6 Phospho D gluconate + ADP + H | cytoplasm | 2.7.1.12 | PF13_0269 | -
Acetate-CoA ligase (ADP-forming) | Acetate + ATP + Coenzyme_A → Acetyl_CoA + ADP + Phosphate | cytoplasm | 6.2.1.13 | PF14_0357 | -
Phosphofructokinase | ATP + D Tagatose 6 phosphate → ADP + H + D Tagatose 1 6 biphosphate | cytoplasm | 2.7.1.11, 2.7.1.144, 2.7.1.56 | PF11_0294 or PFI0755c | -

Genes: PF13_0269, PF10_0122, PFF1155w, MAL8P1_156, PF10_0169, PF10_0210, PF14_0357, PF11_0294, PFI0755c

Subsystem: Alternate Carbon Metabolism